# Cationic antimicrobial peptide (CAMP) resistance - Helicobacter pylori oki128
KEGG pathway hpyd01503
Organism: Helicobacter pylori oki128 (Prokaryotes > Bacteria > Campylobacterota > Helicobacter)
Derived from the reference map by orthology, which does not show that the pathway is active here.
Class: Human Diseases > Drug resistance: antimicrobial

Cationic antimicrobial peptides (CAMPs) play an important role in host defense against microbial infection and are key components of the innate immune response. These are found among all classes of life ranging from prokaryotes to humans. In addition to the natural peptides, thousands of synthetic variants have been produced. CAMPs weaken the integrity of the bacterial inner and outer membranes and subsequently kill bacterial cells. On the other hand, bacteria have developed a number of mechanisms against CAMPs. These resistance mechanisms include decreased affinity to CAMPs by substitution of anionic cell surface constituents with cationic molecules; biosynthesis and crosslinking of cell envelope components; external trapping mechanisms that bind or neutralize the CAMPs by direct secretion of proteins, or the release of CAMPs binding molecules from the host cell surface; membrane efflux pumps; and production of peptidases.

[Interactions and regulation (reference wiring, genes placed by orthology)]
* HPOKI128_02895 [acrA] binds HPOKI128_02900 [acrB].
* The complex of HPOKI128_02895 [acrA] + HPOKI128_02900 [acrB] binds HPOKI128_02890 [tolC]/HPOKI128_06550 [tolC].
* HPOKI128_07050 [lpxA] activates KDO2-lipid A.

[Genes]
* HPOKI128_06060: lipid A phosphoethanolamine transferase [K03760; EC 2.7.8.43]
* HPOKI128_03685: N-acetylmuramoyl-L-alanine amidase [K01448; EC 3.5.1.28]
* HPOKI128_02240: serine protease [K04771; EC 3.4.21.107]
* HPOKI128_06790: peptidylprolyl isomerase [K03767; EC 5.2.1.8]
* HPOKI128_02895: membrane protein [K03585]
* HPOKI128_02900: acriflavin resistance protein [K18138]
* HPOKI128_02890: membrane protein [K12340]
* HPOKI128_06550: lipase [K12340]
* HPOKI128_07050: UDP-N-acetylglucosamine acyltransferase [K00677; EC 2.3.1.129]
